2015_08_27_model (marichards/methanococcus): Polyprenyl Diphosphate Biosynthesis
Organism: an organism or community that the file does not name
4 reactions and 1 gene.

1. GGTT, EC 2.5.1.81
   Isopentenyldiphosphate + Geranylgeranyl_diphosphate -> PPi + All trans Pentaprenyl diphosphate C25H41O7P2  (cytosol)
   Genes: mmp0045

2. PPTT, EC 2.5.1.33
   Isopentenyldiphosphate + All trans Pentaprenyl diphosphate C25H41O7P2 -> PPi + all-trans-Hexaprenyl_diphosphate  (cytosol)
   Genes: mmp0045

3. trans-hexaprenyltranstransferase, EC 2.5.1.30
   Isopentenyldiphosphate + all-trans-Hexaprenyl_diphosphate <-> PPi + all-trans-Heptaprenyl_diphosphate  (cytosol)
   Genes: mmp0045

4. rxn12008, EC 2.5.1.-
   Isopentenyldiphosphate + all-trans-Heptaprenyl_diphosphate -> PPi + Farnesylfarnesylgeraniol  (cytosol)
   Genes: mmp0045